E. coli iJR904 (bioasp/meneco-pp): Methionine Metabolism
Organism: an organism or community that the file does not name
13 reactions.
The model file names no subsystems; reactions are grouped by the subsystem or pathway that their identifiers have in BiGG, VMH, KEGG or MetaCyc, so a group may be only a fragment of its pathway.

reaction | equation | compartment | EC | gene rule | PMID
HSST: Homoserine O-succinyltransferase | hom-L + Succinyl-CoA → O-Succinyl-L-homoserine + CoA | cytosol | 2.3.1.46 | - | -
SHSL1: O-succinylhomoserine lyase (L-cysteine) | cys-L + O-Succinyl-L-homoserine → Succinate + H+ + cyst-L | cytosol | 2.5.1.48 | - | -
CYSTL: Cystathionine b-lyase | cyst-L + H2O → Pyruvate + hcys-L + Ammonium | cytosol | 4.4.1.8 | - | -
HCYSMT: Homocysteine S-methyltransferase | S-Adenosyl-L-methionine + hcys-L → H+ + met-L + S-Adenosyl-L-homocysteine | cytosol | 2.1.1, 2.1.1.10 | - | -
AHCYSNS: S-adenosylhomocysteine nucleosidase | S-Adenosyl-L-homocysteine + H2O → S-Ribosyl-L-homocysteine + Adenine | cytosol | 3.2.2.9 | - | -
RHCCE: S-ribosylhomocysteine cleavage enzyme | S-Ribosyl-L-homocysteine → 4,5-dihydroxy-2,3-pentanedione + hcys-L | cytosol | 4.4.1.21 | - | -
DHPTDCs2: 4,5-dihydroxy-2,3-pentanedione cyclization (spontaneous) | 4,5-dihydroxy-2,3-pentanedione → (2R,4S)-2-methyl-2,4-dihydroxydihydrofuran-3-one | cytosol | - | - | -
MTHTHFSs: (2R,4S)-2-methyl-2,3,3,4-tetrahydroxytetrahydrofuran synthesis (spontaneous) | H2O + (2R,4S)-2-methyl-2,4-dihydroxydihydrofuran-3-one → (2R,4S)-2-methyl-2,3,3,4-tetrahydroxytetrahydrofuran | cytosol | - | - | -
METS: Methionine synthase | 5-Methyltetrahydrofolate + hcys-L → H+ + 5,6,7,8-Tetrahydrofolate + met-L | cytosol | 2.1.1.13 | - | -
METAT: Methionine adenosyltransferase | ATP C10H12N5O13P3 + H2O + met-L → Diphosphate + Phosphate + S-Adenosyl-L-methionine | cytosol | 2.5.1.6 | - | -
METOX1s: Methionine oxidation (spontaneous) | Hydrogen peroxide + met-L → metsox-S-L + H2O | cytosol | - | - | -
METSOXR1: L-methionine-S-oxide reductase | metsox-S-L + Reduced thioredoxin → H2O + Oxidized thioredoxin + met-L | cytosol | 1.8.4.13, 1.8.4.14 | - | -
METSOXR2: L-methionine-R-sulfoxide reductase | metsox-R-L + Reduced thioredoxin → H2O + Oxidized thioredoxin + met-L | cytosol | 1.8.4.14 | - | -